AGORA2 Streptococcus agalactiae BSU451: Tyrosine metabolism
Organism: Streptococcus agalactiae BSU451
4 reactions and 7 genes.

1. 3, 4-Dihydroxyphenylethyleneglycol:NAD+ Oxidoreductase (34DHOXPEGOX), EC 1.1.1.1
   3,4-Dihydroxymandelaldehyde + H+ + NADH <=> 3,4-Dihydroxyphenylethyleneglycol + NAD+  (cytosol)
   Genes: QOR44_RS07990 [WP_001200719.1] or SAG0101_RS112155 or SAG0101_RS112160

2. 3-Maleylpyruvate cis-trans-isomerase (MPTI)
   Maleylpyruvate <=> 3-Fumarylpyruvate  (cytosol)
   Genes: WP_017285412.1

3. ATP:[protein]-L-tyrosine O-phosphotransferase (receptor-type) (PTPT)
   ATP + H+ + Protein tyrosine <=> Protein Tyrosine Phosphate + ADP  (cytosol)
   Genes: QOR44_RS04680 [WP_000620977.1]

4. Tyrosine Transaminase (TYRTA), EC 2.6.1.1, 2.6.1.5, 2.6.1.57, 2.6.1.9
   2-Oxoglutarate + L-tyrosine <=> 3-(4-hydroxyphenyl)pyruvate + L-glutamate  (cytosol)
   Genes: 1105232.3.1818_18.peg or 1105232.3.810_21.peg

Genes: QOR44_RS07990, SAG0101_RS112155, SAG0101_RS112160, WP_017285412.1, QOR44_RS04680, 1105232.3.1818_18.peg, 1105232.3.810_21.peg